Peptide metabolism in Staphylococcus aureus subsp aureus 091751
Subsystem of AGORA2 Staphylococcus aureus subsp aureus 091751, a genome-scale metabolic model of Staphylococcus aureus subsp aureus 091751, version 2.01. It holds 18 reactions and 3 genes.

1. Hydrolysis of L-alanyl-L-aspartate, EC 3.4.11.23
   L-alanyl-L-aspartate + H2O <-> L-alanine + L-aspartate  (cytosol)
   Genes: S091751_RS08350 or S091751_RS06135 or S091751_RS07035

2. Hydrolysis of L-alanyl-L-glutamine, EC 3.4.11.23
   L-alanyl-L-glutamine + H2O <-> L-alanine + L-glutamine  (cytosol)
   Genes: S091751_RS08350 or S091751_RS06135 or S091751_RS07035

3. Hydrolysis of L-alanyl-L-glutamate, EC 3.4.11.23
   L-alanyl-L-glutamate + H2O <-> L-alanine + L-glutamate  (cytosol)
   Genes: S091751_RS08350 or S091751_RS06135 or S091751_RS07035

4. Hydrolysis of L-alanylglycine, EC 3.4.11.23
   L-alanylglycine + H2O <-> L-alanine + Glycine  (cytosol)
   Genes: S091751_RS08350 or S091751_RS06135 or S091751_RS07035

5. Hydrolysis of L-alanyl-L-histidine, EC 3.4.11.23
   L-alanyl-L-histidine + H2O <-> L-alanine + L-histidine  (cytosol)
   Genes: S091751_RS08350 or S091751_RS06135 or S091751_RS07035

6. Hydrolysis of L-alanyl-L-leucine, EC 3.4.11.23
   L-alanyl-L-leucine + H2O <-> L-alanine + L-leucine  (cytosol)
   Genes: S091751_RS08350 or S091751_RS06135 or S091751_RS07035

7. Hydrolysis of L-alanyl-L-threonine, EC 3.4.11.23
   L-alanyl-L-threonine + H2O <-> L-alanine + L-threonine  (cytosol)
   Genes: S091751_RS08350 or S091751_RS06135 or S091751_RS07035

8. Hydrolysis of L-methionyl-L-alanine, EC 3.4.11.23
   H2O + L-methionyl-L-alanine <-> L-alanine + L-methionine  (cytosol)
   Genes: S091751_RS08350 or S091751_RS06135 or S091751_RS07035

9. Hydrolysis of Glycyl-L-methionine, EC 3.4.11.23
   Glycyl-L-methionine + H2O <-> Glycine + L-methionine  (cytosol)
   Genes: S091751_RS08350 or S091751_RS06135 or S091751_RS07035

10. Hydrolysis of Glycyl-L-asparagine, EC 3.4.11.23
   Glycyl-L-asparagine + H2O <-> L-asparagine + Glycine  (cytosol)
   Genes: S091751_RS08350 or S091751_RS06135 or S091751_RS07035

11. Hydrolysis of Glycyl-L-aspartate, EC 3.4.11.23
   Glycyl-L-aspartate + H2O <-> L-aspartate + Glycine  (cytosol)
   Genes: S091751_RS08350 or S091751_RS06135 or S091751_RS07035

12. Hydrolysis of Glycyl-L-glutamine, EC 3.4.11.23
   Glycyl-L-glutamine + H2O <-> L-glutamine + Glycine  (cytosol)
   Genes: S091751_RS08350 or S091751_RS06135 or S091751_RS07035

13. Hydrolysis of Glycyl-L-glutamate, EC 3.4.11.23
   Glycyl-L-glutamate + H2O <-> L-glutamate + Glycine  (cytosol)
   Genes: S091751_RS08350 or S091751_RS06135 or S091751_RS07035

14. Hydrolysis of Glycylleucine, EC 3.4.11.2
   Glycylleucine + H2O <-> Glycine + L-leucine  (cytosol)
   Genes: S091751_RS08350 or S091751_RS06135 or S091751_RS07035

15. Hydrolysis of Glycylphenylalanine, EC 3.4.11.2
   Glycylphenylalanine + H2O <-> Glycine + L-phenylalanine  (cytosol)
   Genes: S091751_RS08350 or S091751_RS06135 or S091751_RS07035

16. Hydrolysis of Prolylglycine, EC 3.4.13.18
   Glycylproline + H2O <-> Glycine + L-proline  (cytosol)
   Genes: S091751_RS08350 or S091751_RS06135 or S091751_RS07035

17. Hydrolysis of Glycyl-L-tyrosine, EC 3.4.11.23
   Glycyl-L-tyrosine + H2O <-> Glycine + L-tyrosine  (cytosol)
   Genes: S091751_RS08350 or S091751_RS06135 or S091751_RS07035

18. Gly-Cys aminopeptidase
   Gly-Cys + H2O -> L-cysteine + Glycine  (cytosol)
   Genes: S091751_RS08350 or S091751_RS06135 or S091751_RS07035

Genes: S091751_RS08350, S091751_RS06135, S091751_RS07035